agita_genomic (mishakula-group/Dechloromonas_agitata_GSM): L-tyrosine biosynthesis I
Organism: an organism or community that the file does not name
14 reactions and 4 genes.

- Chorismate-c0 -> Prephenate-c0 in the cytosol. Chorismate pyruvatemutase (EC 5.4.99.5), encoded by NZ_KI912532_1_3332689_3331628. KEGG R01715; MetaNetX MNXR96708.
- NAD-c0 + Prephenate-c0 -> CO2-c0 + NADH-c0 + p-hydroxyphenylpyruvate-c0 in the cytosol. Prephenate:NAD+ oxidoreductase(decarboxylating) (EC 1.3.1.12), encoded by NZ_KI912532_1_1835905_1836483 or NZ_KI912532_1_2513070_2512438. KEGG R01728; MetaNetX MNXR103121.
- 2-Oxoglutarate-c0 + L-Tyrosine-c0 <-> L-Glutamate-c0 + p-hydroxyphenylpyruvate-c0 in the cytosol. L-tyrosine:2-oxoglutarate aminotransferase (EC 2.6.1.57), encoded by NZ_KI912532_1_2686672_2685488. KEGG R00734; MetaNetX MNXR105000.
- L-Tyrosine-c0 + 4-methylthio 2-oxobutyrate-c0 <-> L-Methionine-c0 + p-hydroxyphenylpyruvate-c0 in the cytosol. methionine aminotransferase (EC 2.6.1.1, 2.6.1.57, 2.6.1.5, 2.6.1.27), encoded by NZ_KI912532_1_2686672_2685488.
- L-Glutamate-c0 + 4-methylthio 2-oxobutyrate-c0 <-> 2-Oxoglutarate-c0 + L-Methionine-c0 in the cytosol. R07396 (EC 2.6.1.57), encoded by NZ_KI912532_1_2686672_2685488. KEGG R07396; MetaNetX MNXR95923.
- 2-Oxoglutarate-c0 + L-Aspartate-c0 <-> L-Glutamate-c0 + Oxaloacetate-c0 in the cytosol. L-Aspartate:2-oxoglutarate aminotransferase (EC 2.6.1.1, 2.6.1.57, 2.6.1.27), encoded by NZ_KI912532_1_2686672_2685488. KEGG R00355; MetaNetX MNXR96079.
- 2-Oxoglutarate-c0 + L-Tryptophan-c0 <-> L-Glutamate-c0 + Indolepyruvate-c0 in the cytosol. L-Tryptophan:2-oxoglutarate aminotransferase (EC 2.6.1.1, 2.6.1.57, 2.6.1.27), encoded by NZ_KI912532_1_2686672_2685488. KEGG R00684; MetaNetX MNXR104947.
- 2-Oxoglutarate-c0 + L-Phenylalanine-c0 <-> L-Glutamate-c0 + Phenylpyruvate-c0 in the cytosol. L-Phenylalanine:2-oxoglutarate aminotransferase (EC 2.6.1.57), encoded by NZ_KI912532_1_2686672_2685488. MetaNetX MNXR102631.
- 2-Oxoglutarate-c0 + L-Cysteine-c0 <-> L-Glutamate-c0 + Mercaptopyruvate-c0 in the cytosol. L-Cysteine:2-oxoglutarate aminotransferase (EC 2.6.1.1, 2.6.1.57, 2.6.1.27), encoded by NZ_KI912532_1_2686672_2685488. KEGG R00895, R00896; MetaNetX MNXR96990.
- 2-Oxoglutarate-c0 + L-Cysteate-c0 <-> L-Glutamate-c0 + 3-Sulfopyruvate-c0 in the cytosol. L-cysteate:2-oxoglutarate aminotransferase (EC 2.6.1.1, 2.6.1.57, 2.6.1.27), encoded by NZ_KI912532_1_2686672_2685488. KEGG R02433; MetaNetX MNXR95161.
- 2-Oxoglutarate-c0 + 3-Sulfinoalanine-c0 <-> L-Glutamate-c0 + 3-Sulfinopyruvate in the cytosol. 3-Sulfino-L-alanine:2-oxoglutarate aminotransferase (EC 2.6.1.1, 2.6.1.57, 2.6.1.27), encoded by NZ_KI912532_1_2686672_2685488. KEGG R02619; MetaNetX MNXR107620.
- 2-Oxoglutarate-c0 + 5-Hydroxy-L-tryptophan <-> L-Glutamate-c0 + 5-Hydroxyindolepyruvate in the cytosol. 5-Hydroxy-L-tryptophan:2-oxoglutarate aminotransferase (EC 2.6.1.1, 2.6.1.57, 2.6.1.27), encoded by NZ_KI912532_1_2686672_2685488. MetaNetX MNXR107675.
- 2-Oxoglutarate-c0 + L-erythro-4-Hydroxyglutamate-c0 <-> L-Glutamate-c0 + (2R)-2-hydroxy-4-oxopentanedioate in the cytosol. L-erythro-4-Hydroxyglutamate:2-oxoglutarate aminotransferase (EC 2.6.1.1, 2.6.1.57, 2.6.1.27), encoded by NZ_KI912532_1_2686672_2685488.
- Oxaloacetate-c0 + Pretyrosine-c0 <-> L-Aspartate-c0 + Prephenate-c0 in the cytosol. L-arogenate:2-oxoglutarate aminotransferase (EC 2.6.1.57), encoded by NZ_KI912532_1_2686672_2685488. KEGG R01731; MetaNetX MNXR107146.

Genes: NZ_KI912532_1_2686672_2685488, NZ_KI912532_1_3332689_3331628, NZ_KI912532_1_1835905_1836483, NZ_KI912532_1_2513070_2512438